A KEGG organism pathway
Organism: Anaerococcus prevotii (Prokaryotes > Bacteria > other Bacillota > Anaerococcus)
Derived from the reference map by orthology, which does not show that the pathway is active here.

Reaction sequence 1
Step 1: D-Fructose 6-phosphate + D-Glyceraldehyde 3-phosphate <=> D-Erythrose 4-phosphate + D-Xylulose 5-phosphate (R01067, EC 2.2.1.1). Catalysed by transketolase: Apre_1616.
Step 2: D-Erythrose 4-phosphate + D-Fructose 6-phosphate <=> Sedoheptulose 7-phosphate + D-Glyceraldehyde 3-phosphate. Sedoheptulose 7-phosphate + D-Glyceraldehyde 3-phosphate <=> D-Erythrose 4-phosphate + D-Fructose 6-phosphate (R08575, EC 2.2.1.2). Catalysed by transaldolase: Apre_1617.
Step 3: Sedoheptulose 7-phosphate + D-Glyceraldehyde 3-phosphate <=> D-Ribose 5-phosphate + D-Xylulose 5-phosphate (R01641, EC 2.2.1.1). Catalysed by transketolase: Apre_1616.
Step 4: D-Xylulose 5-phosphate <=> D-Ribulose 5-phosphate. D-Ribulose 5-phosphate <=> D-Xylulose 5-phosphate (R01529, EC 5.1.3.1). Catalysed by ribulose-phosphate 3-epimerase: Apre_0669.
Step 5: D-Ribulose 5-phosphate <=> D-Ribose 5-phosphate. D-Ribose 5-phosphate <=> D-Ribulose 5-phosphate (R01056, EC 5.3.1.6). Catalysed by ribose 5-phosphate isomerase B: Apre_0972.

Reaction sequence 2
Step 1: Acetyl-CoA <=> Acetyl phosphate. Acetyl-CoA + Orthophosphate <=> CoA + Acetyl phosphate (R00230, EC 2.3.1.8). Catalysed by phosphate acetyltransferase: Apre_1724.
Step 2: Acetyl phosphate <=> Acetate. ATP + Acetate <=> ADP + Acetyl phosphate (R00315, EC 2.7.2.1). Catalysed by acetate kinase: Apre_0655.

Reaction sequence 3 (genes listed for only part of it)
Step 1: CO2 + D-Ribulose 1,5-bisphosphate <=> 3-Phospho-D-glycerate. Reaction R00024. No gene is listed for this step.
Step 2: 3-Phospho-D-glycerate <=> 3-Phospho-D-glyceroyl phosphate. ATP + 3-Phospho-D-glycerate <=> ADP + 3-Phospho-D-glyceroyl phosphate (R01512, EC 2.7.2.3). Catalysed by phosphoglycerate kinase: Apre_0766.
Step 3: 3-Phospho-D-glyceroyl phosphate <=> D-Glyceraldehyde 3-phosphate. D-Glyceraldehyde 3-phosphate + Orthophosphate + NAD+ <=> 3-Phospho-D-glyceroyl phosphate + NADH + H+ (R01061, EC 1.2.1.12). Catalysed by glyceraldehyde 3-phosphate dehydrogenase (phosphorylating): Apre_0765.
Step 4: D-Glyceraldehyde 3-phosphate <=> Glycerone phosphate (R01015, EC 5.3.1.1). Catalysed by triosephosphate isomerase (TIM): Apre_0767.
Step 5: D-Glyceraldehyde 3-phosphate + Glycerone phosphate <=> D-Fructose 1,6-bisphosphate. D-Fructose 1,6-bisphosphate <=> Glycerone phosphate + D-Glyceraldehyde 3-phosphate (R01068, EC 4.1.2.13). Catalysed by fructose-bisphosphate aldolase, class II: Apre_0749.
Step 6: D-Fructose 1,6-bisphosphate <=> D-Fructose 6-phosphate. D-Fructose 1,6-bisphosphate + H2O <=> D-Fructose 6-phosphate + Orthophosphate (R00762, EC 3.1.3.11). Catalysed by fructose-1,6-bisphosphatase III: Apre_0443.
Step 7: D-Fructose 6-phosphate + D-Glyceraldehyde 3-phosphate <=> D-Erythrose 4-phosphate + D-Xylulose 5-phosphate. Reaction R01067 (Apre_1616), as in step 1 of reaction sequence 1.
Step 8: D-Erythrose 4-phosphate + Glycerone phosphate <=> Sedoheptulose 1,7-bisphosphate. Sedoheptulose 1,7-bisphosphate <=> Glycerone phosphate + D-Erythrose 4-phosphate (R01829, EC 4.1.2.13). Catalysed by fructose-bisphosphate aldolase, class II: Apre_0749.
Step 9: From the product of step 7: D-Erythrose 4-phosphate + D-Fructose 6-phosphate <=> Sedoheptulose 7-phosphate + D-Glyceraldehyde 3-phosphate. Reaction R08575 (Apre_1617), as in step 2 of reaction sequence 1.
Step 10: From the product of step 8: Sedoheptulose 1,7-bisphosphate <=> Sedoheptulose 7-phosphate. Reaction R01845. No gene is listed for this step.
Step 11: Sedoheptulose 7-phosphate + D-Glyceraldehyde 3-phosphate <=> D-Ribose 5-phosphate + D-Xylulose 5-phosphate. Reaction R01641 (Apre_1616), as in step 3 of reaction sequence 1.
Step 12: D-Ribose 5-phosphate <=> D-Ribulose 5-phosphate. Reaction R01056 (Apre_0972), as in step 5 of reaction sequence 1.
Step 13: From the product of step 11: D-Xylulose 5-phosphate <=> D-Ribulose 5-phosphate. Reaction R01529 (Apre_0669), as in step 4 of reaction sequence 1.
Step 14: D-Ribulose 5-phosphate <=> D-Ribulose 1,5-bisphosphate. Reaction R01523. No gene is listed for this step.

Reaction sequence 4 (genes listed for only part of it)
Step 1: beta-D-Glucose 6-phosphate <=> D-Glucono-1,5-lactone 6-phosphate. Reaction R02736 or R10907. No gene is listed for this step.
Step 2: D-Glucono-1,5-lactone 6-phosphate <=> 6-Phospho-D-gluconate. Reaction R02035. No gene is listed for this step.
Step 3: 6-Phospho-D-gluconate <=> D-Ribulose 5-phosphate. Reaction R01528 or R10221. No gene is listed for this step.
Step 4: D-Ribulose 5-phosphate <=> D-Xylulose 5-phosphate. Reaction R01529 (Apre_0669), as in step 4 of reaction sequence 1.
Step 5: From the product of step 3: D-Ribulose 5-phosphate <=> D-Ribose 5-phosphate. Reaction R01056 (Apre_0972), as in step 5 of reaction sequence 1.
Step 6: D-Ribose 5-phosphate + D-Xylulose 5-phosphate <=> Sedoheptulose 7-phosphate + D-Glyceraldehyde 3-phosphate. Reaction R01641 (Apre_1616), as in step 3 of reaction sequence 1.
Step 7: Sedoheptulose 7-phosphate + D-Glyceraldehyde 3-phosphate <=> D-Erythrose 4-phosphate + D-Fructose 6-phosphate. Reaction R08575 (Apre_1617), as in step 2 of reaction sequence 1.
Step 8: D-Erythrose 4-phosphate + D-Xylulose 5-phosphate <=> D-Fructose 6-phosphate + D-Glyceraldehyde 3-phosphate. Reaction R01067 (Apre_1616), as in step 1 of reaction sequence 1.
Step 9: D-Fructose 6-phosphate <=> alpha-D-Glucose 6-phosphate. alpha-D-Glucose 6-phosphate <=> D-Fructose 6-phosphate (R13199, EC 5.3.1.9). Catalysed by glucose-6-phosphate isomerase: Apre_1658.
Step 10: alpha-D-Glucose 6-phosphate <=> beta-D-Glucose 6-phosphate (R02739, EC 5.3.1.9). Catalysed by glucose-6-phosphate isomerase: Apre_1658.

Reaction sequence 5 (genes listed for only part of it)
Step 1: D-Gluconic acid <=> 2-Dehydro-3-deoxy-D-gluconate. Reaction R01538. No gene is listed for this step.
Step 2: 2-Dehydro-3-deoxy-D-gluconate <=> 2-Dehydro-3-deoxy-6-phospho-D-gluconate. ATP + 2-Dehydro-3-deoxy-D-gluconate <=> ADP + 2-Dehydro-3-deoxy-6-phospho-D-gluconate (R01541, EC 2.7.1.45). Catalysed by 2-dehydro-3-deoxygluconokinase: Apre_1598.
Step 3: 2-Dehydro-3-deoxy-6-phospho-D-gluconate <=> D-Glyceraldehyde 3-phosphate + Pyruvate (R05605, EC 4.1.2.14). Catalysed by 2-dehydro-3-deoxyphosphogluconate aldolase / (4S)-4-hydroxy-2-oxoglutarate aldolase: Apre_1599.
Step 4: D-Glyceraldehyde 3-phosphate <=> 3-Phospho-D-glyceroyl phosphate. Reaction R01061 (Apre_0765), as in step 3 of reaction sequence 3.
Step 5: 3-Phospho-D-glyceroyl phosphate <=> 3-Phospho-D-glycerate. Reaction R01512 (Apre_0766), as in step 2 of reaction sequence 3.

Further reactions
* Fumarate <=> (S)-Malate. (S)-Malate <=> Fumarate + H2O (R01082, EC 4.2.1.2). Catalysed by fumarate hydratase, class II: Apre_0093.
* (S)-3-Hydroxybutanoyl-CoA <=> Acetoacetyl-CoA. (S)-3-Hydroxybutanoyl-CoA + NAD+ <=> Acetoacetyl-CoA + NADH + H+ (R01975, EC 1.1.1.35). Catalysed by 3-hydroxyacyl-CoA dehydrogenase: Apre_1169, Apre_1176.
* Acetoacetyl-CoA <=> Acetyl-CoA. 2 Acetyl-CoA <=> CoA + Acetoacetyl-CoA (R00238, EC 2.3.1.9). Catalysed by acetyl-CoA C-acetyltransferase: Apre_1351.
* Acetyl-CoA <=> Pyruvate. 2 Reduced ferredoxin + Acetyl-CoA + CO2 + 2 H+ <=> 2 Oxidized ferredoxin + Pyruvate + CoA (R01196, EC 1.2.7.1). Catalysed by pyruvate-ferredoxin/flavodoxin oxidoreductase: Apre_1042, Apre_1063.
* Acetyl-CoA <=> Pyruvate. Pyruvate + CoA + Oxidized flavodoxin <=> Acetyl-CoA + CO2 + Reduced flavodoxin (R10866, EC 1.2.8.1). Catalysed by pyruvate-ferredoxin/flavodoxin oxidoreductase: Apre_1042, Apre_1063.
* Pyruvate <=> Phosphoenolpyruvate. ATP + Pyruvate + Orthophosphate <=> AMP + Phosphoenolpyruvate + Diphosphate (R00206, EC 2.7.9.1). Catalysed by pyruvate, orthophosphate dikinase: Apre_1243.
* Isocitrate <=> cis-Aconitate. Isocitrate <=> cis-Aconitate + H2O (R01900, EC 4.2.1.3). Catalysed by aconitate hydratase A / 2-methylisocitrate dehydratase: Apre_1102.
* cis-Aconitate <=> Citrate. Citrate <=> cis-Aconitate + H2O (R01325, EC 4.2.1.3). Catalysed by aconitate hydratase A / 2-methylisocitrate dehydratase: Apre_1102.
* (R)-3-Hydroxybutanoyl-CoA <=> Crotonoyl-CoA. (R)-3-Hydroxybutanoyl-CoA <=> Crotonoyl-CoA + H2O (R03027, EC 4.2.1.55). Catalysed by 3-hydroxybutyryl-CoA dehydratase: Apre_0115.
* Oxaloacetate + Acetyl-CoA <=> Citrate. Citrate + CoA <=> Acetyl-CoA + H2O + Oxaloacetate (R00351, EC 2.3.3.5). Catalysed by 2-methylcitrate synthase: Apre_1100.
* 2-Oxoglutarate <=> L-Glutamate. L-Glutamate + NADP+ + H2O <=> 2-Oxoglutarate + Ammonia + NADPH + H+ (R00248, EC 1.4.1.13). Catalysed by glutamate synthase (NADPH) small chain: Apre_0550.
* Glycine <=> L-Serine. 5,10-Methylenetetrahydrofolate + Glycine + H2O <=> Tetrahydrofolate + L-Serine (R00945, EC 2.1.2.1). Catalysed by glycine hydroxymethyltransferase: Apre_0915.
* D-Glycerate <=> 2-Phospho-D-glycerate. D-Glycerate + ATP <=> 2-Phospho-D-glycerate + ADP (R08572, EC 2.7.1.165). Catalysed by glycerate 2-kinase: Apre_0055.
* 2-Phospho-D-glycerate <=> Phosphoenolpyruvate. 2-Phospho-D-glycerate <=> Phosphoenolpyruvate + H2O (R00658, EC 4.2.1.11). Catalysed by enolase 1/2/3: Apre_0768.
* (3S)-3-Hydroxyadipyl-CoA <=> 3-Oxoadipyl-CoA. (3S)-3-Hydroxyadipyl-CoA + NAD+ <=> 3-Oxoadipyl-CoA + NADH + H+ (R06941, EC 1.1.1.157, 1.1.1.35). Catalysed by 3-hydroxyacyl-CoA dehydrogenase: Apre_1169, Apre_1176; 3-hydroxybutyryl-CoA dehydrogenase: Apre_1169, Apre_1176, Apre_1352.
* Formate + Tetrahydrofolate <=> 10-Formyltetrahydrofolate. Tetrahydrofolate + Formate + ATP <=> ADP + Orthophosphate + 10-Formyltetrahydrofolate (R00943, EC 6.3.4.3). Catalysed by formate--tetrahydrofolate ligase: Apre_1111.
* 10-Formyltetrahydrofolate <=> 5,10-Methenyltetrahydrofolate. 5,10-Methenyltetrahydrofolate + H2O <=> 10-Formyltetrahydrofolate + H+ (R01655, EC 3.5.4.9). Catalysed by methylenetetrahydrofolate dehydrogenase (NADP+) / methenyltetrahydrofolate cyclohydrolase: Apre_1131.
* 5,10-Methenyltetrahydrofolate <=> 5,10-Methylenetetrahydrofolate. 5,10-Methylenetetrahydrofolate + NADP+ <=> 5,10-Methenyltetrahydrofolate + NADPH (R01220, EC 1.5.1.5). Catalysed by methylenetetrahydrofolate dehydrogenase (NADP+) / methenyltetrahydrofolate cyclohydrolase: Apre_1131.
* D-Galacturonate <=> D-Tagaturonate (R01983, EC 5.3.1.12). Catalysed by glucuronate isomerase: Apre_1600.
* D-Fructose 6-phosphate <=> D-Fructose 1,6-bisphosphate. ATP + D-Fructose 6-phosphate <=> ADP + D-Fructose 1,6-bisphosphate (R00756, EC 2.7.1.11). Catalysed by 6-phosphofructokinase 1: Apre_0676; ATP-dependent phosphofructokinase / diphosphate-dependent phosphofructokinase: Apre_1588.
* Nitrite <=> Ammonia. Ammonia + 2 H2O + 6 Ferricytochrome c <=> Nitrite + 6 Ferrocytochrome c + 6 H+ (R05712, EC 1.7.2.2). Catalysed by nitrite reductase (cytochrome c-552): Nitrite reductase (cytochrome (Apre_0529).
* (Z)-But-2-ene-1,2,3-tricarboxylate <=> (2S,3R)-3-Hydroxybutane-1,2,3-tricarboxylate. (2S,3R)-3-Hydroxybutane-1,2,3-tricarboxylate <=> (Z)-But-2-ene-1,2,3-tricarboxylate + H2O (R04425, EC 4.2.1.99). Catalysed by aconitate hydratase A / 2-methylisocitrate dehydratase: Apre_1102.
* Acetaldehyde <=> Acetate. Acetaldehyde + NAD+ + H2O <=> Acetate + NADH + H+ (R00710, EC 1.2.1.3). Catalysed by aldehyde dehydrogenase (NAD+): Apre_0503, Apre_1153, Apre_1244.
* Pyruvate <=> Phosphoenolpyruvate. ATP + Pyruvate <=> ADP + Phosphoenolpyruvate (R00200, EC 2.7.1.40). Catalysed by pyruvate kinase: Apre_0677.
* (S)-3-Hydroxybutanoyl-CoA <=> Acetoacetyl-CoA. (S)-3-Hydroxybutanoyl-CoA + NADP+ <=> Acetoacetyl-CoA + NADPH + H+ (R01976, EC 1.1.1.157). Catalysed by 3-hydroxybutyryl-CoA dehydrogenase: Apre_1169, Apre_1176, Apre_1352.
* L-Glutamate <=> L-Glutamine. 2 L-Glutamate + NADP+ <=> L-Glutamine + 2-Oxoglutarate + NADPH + H+ (R00114, EC 1.4.1.13). Catalysed by glutamate synthase (NADPH) small chain: Apre_0550.
* L-Glutamate <=> 2-Oxoglutarate. L-Glutamate + NAD+ + H2O <=> 2-Oxoglutarate + Ammonia + NADH + H+ (R00243, EC 1.4.1.2). Catalysed by glutamate dehydrogenase: Apre_0188.
* Isocitrate <=> 2-Oxoglutarate. Isocitrate + NAD+ <=> 2-Oxoglutarate + CO2 + NADH + H+ (R00709, EC 1.1.1.41). Catalysed by isocitrate dehydrogenase (NAD+): Apre_1101.
* D-Fructose 6-phosphate <=> D-Fructose 1,6-bisphosphate. Diphosphate + D-Fructose 6-phosphate <=> Orthophosphate + D-Fructose 1,6-bisphosphate (R00764, EC 2.7.1.90). Catalysed by ATP-dependent phosphofructokinase / diphosphate-dependent phosphofructokinase: Apre_1588.
* D-Ribose 5-phosphate <=> 5-Phospho-alpha-D-ribose 1-diphosphate. ATP + D-Ribose 5-phosphate <=> AMP + 5-Phospho-alpha-D-ribose 1-diphosphate (R01049, EC 2.7.6.1). Catalysed by ribose-phosphate pyrophosphokinase: Apre_0969.
* L-Serine <=> O-Acetyl-L-serine. L-Serine + Acetyl-CoA <=> O-Acetyl-L-serine + CoA (R00586, EC 2.3.1.30). Catalysed by serine O-acetyltransferase: Apre_0954.
* Hydrogen sulfide + O-Acetyl-L-serine <=> Acetate + L-Cysteine. O-Acetyl-L-serine + Hydrogen sulfide <=> L-Cysteine + Acetate (R00897, EC 2.5.1.47). Catalysed by cysteine synthase: Apre_0955.
* L-Serine <=> 5,10-Methylenetetrahydromethanopterin. L-Serine + 5,6,7,8-Tetrahydromethanopterin <=> 5,10-Methylenetetrahydromethanopterin + Glycine + H2O (R09099, EC 2.1.2.1). Catalysed by glycine hydroxymethyltransferase: Apre_0915.
* 2-Phospho-D-glycerate <=> 3-Phospho-D-glycerate (R01518, EC 5.4.2.11). Catalysed by 2,3-bisphosphoglycerate-dependent phosphoglycerate mutase: Apre_0179.
* alpha-D-Glucose 6-phosphate <=> beta-D-Fructose 6-phosphate (R02740, EC 5.3.1.9). Catalysed by glucose-6-phosphate isomerase: Apre_1658.
* Xanthine <=> Urate. Xanthine + NAD+ + H2O <=> Urate + NADH + H+ (R02103, EC 1.17.1.4). Catalysed by xanthine dehydrogenase molybdenum-binding subunit: Apre_1424; xanthine dehydrogenase FAD-binding subunit: Apre_1423; xanthine dehydrogenase iron-sulfur-binding subunit: Apre_1422.
* Urea <=> HCO3- + Ammonia. Urea + 2 H2O <=> HCO3- + 2 Ammonia (R13420, EC 3.5.1.5). Catalysed by urease subunit alpha: Apre_0727; urease subunit gamma: Apre_0725; urease subunit gamma/beta: Apre_0726.
* Ammonia <=> L-Glutamine. ATP + L-Glutamate + Ammonia <=> ADP + Orthophosphate + L-Glutamine (R00253, EC 6.3.1.2). Catalysed by glutamine synthetase: Apre_0442.
* 3'-Phosphoadenylyl sulfate <=> Adenylyl sulfate. 3'-Phosphoadenylyl sulfate + H2O <=> Adenylyl sulfate + Orthophosphate (R00508, EC 3.1.3.7). Catalysed by bifunctional oligoribonuclease and PAP phosphatase NrnA: Apre_0611.
* Thiosulfate <=> Sulfite. Thiosulfate + Cyanide ion <=> Sulfite + Thiocyanate (R01931, EC 2.8.1.1). Catalysed by thiosulfate sulfurtransferase: Apre_1238.
* Carbamoyl phosphate <=> Ammonia + CO2. ATP + Ammonia + HCO3- <=> ADP + Carbamoyl phosphate + H2O (R00150, EC 2.7.2.2). Catalysed by carbamate kinase: Apre_0029, Apre_1429.
* UDP-glucose <=> UDP-glucuronate. UDP-glucose + H2O + 2 NAD+ <=> UDP-glucuronate + 2 NADH + 2 H+ (R00286, EC 1.1.1.22). Catalysed by UDPglucose 6-dehydrogenase: Apre_1256.
* D-Fructose 1-phosphate <=> Glycerone phosphate. D-Fructose 1-phosphate <=> Glycerone phosphate + D-Glyceraldehyde (R02568, EC 4.1.2.13). Catalysed by fructose-bisphosphate aldolase, class II: Apre_0749.
* beta-D-Glucose <=> beta-D-Glucose 6-phosphate. ATP + beta-D-Glucose <=> ADP + beta-D-Glucose 6-phosphate (R01600, EC 2.7.1.2). Catalysed by glucokinase: Apre_0894.
* alpha-D-Glucose <=> alpha-D-Glucose 6-phosphate. ATP + alpha-D-Glucose <=> ADP + alpha-D-Glucose 6-phosphate (R01786, EC 2.7.1.2). Catalysed by glucokinase: Apre_0894.
* D-Glucose 1-phosphate <=> alpha-D-Glucose 6-phosphate (R00959, EC 5.4.2.2). Catalysed by phosphoglucomutase: Apre_0873.
* Butanoyl-CoA <=> Crotonoyl-CoA. Butanoyl-CoA + FAD <=> FADH2 + Crotonoyl-CoA (R01175, EC 1.3.8.1). Catalysed by butyryl-CoA dehydrogenase: Apre_1356.
* Benzoyl phosphate <=> Benzoate. Benzoyl phosphate + H2O <=> Benzoate + Orthophosphate (R01421, EC 3.6.1.7). Catalysed by acylphosphatase: Apre_0986.
* D-Glucuronate <=> D-Fructuronate (R01482, EC 5.3.1.12). Catalysed by glucuronate isomerase: Apre_1600.
* L-Threonine <=> Glycine. L-Threonine <=> Glycine + Acetaldehyde (R00751, EC 4.1.2.48). Catalysed by threonine aldolase: Apre_0300.
* L-Homoserine <=> O-Succinyl-L-homoserine. Succinyl-CoA + L-Homoserine <=> CoA + O-Succinyl-L-homoserine (R01777, EC 2.3.1.46). Catalysed by homoserine O-succinyltransferase/O-acetyltransferase: Apre_0280.
* (S)-Lactate <=> Pyruvate. (S)-Lactate + NAD+ <=> Pyruvate + NADH + H+ (R00703, EC 1.1.1.27). Catalysed by L-lactate dehydrogenase: Apre_1065, Apre_1232.
* D-Mannonate <=> D-Fructuronate. D-Mannonate + NAD+ <=> D-Fructuronate + NADH + H+ (R02454, EC 1.1.1.57). Catalysed by fructuronate reductase: Apre_1602.
* D-Fructose <=> D-Fructose 1-phosphate. Protein N(pi)-phospho-L-histidine + D-Fructose <=> Protein histidine + D-Fructose 1-phosphate (R03232, EC 2.7.1.202). Catalysed by fructose PTS system EIIBC or EIIC component: Apre_0383.
* D-Allose 6-phosphate <=> D-Allulose 6-phosphate (R09030, EC 5.3.1.6). Catalysed by ribose 5-phosphate isomerase B: Apre_0972.
* 3-Hydroxy-5-methylhex-4-enoyl-CoA <=> 5-Methyl-3-oxo-4-hexenoyl-CoA. 3-Hydroxy-5-methylhex-4-enoyl-CoA + NAD+ <=> 5-Methyl-3-oxo-4-hexenoyl-CoA + NADH + H+ (R08094, EC 1.1.1.35). Catalysed by 3-hydroxyacyl-CoA dehydrogenase: Apre_1169, Apre_1176.
* Chloroacetaldehyde <=> Chloroacetic acid. Chloroacetaldehyde + NAD+ + H2O <=> Chloroacetic acid + NADH + H+ (R05286, EC 1.2.1.3). Catalysed by aldehyde dehydrogenase (NAD+): Apre_0503, Apre_1153, Apre_1244.
* Chloroacetic acid <=> Glycolate. Chloroacetic acid + H2O <=> Glycolate + Hydrochloric acid (R05287, EC 3.8.1.2). Catalysed by 2-haloacid dehalogenase: Apre_1070.
* trans-3-Chloroallyl aldehyde <=> trans-3-Chloroacrylic acid. trans-3-Chloroallyl aldehyde + H2O <=> trans-3-Chloroacrylic acid + 2 H+ (R05237, EC 1.2.1.3). Catalysed by aldehyde dehydrogenase (NAD+): Apre_0503, Apre_1153, Apre_1244.
* cis-3-Chloroallyl aldehyde <=> cis-3-Chloroacrylic acid. cis-3-Chloroallyl aldehyde + H2O <=> cis-3-Chloroacrylic acid + 2 H+ (R05238, EC 1.2.1.3). Catalysed by aldehyde dehydrogenase (NAD+): Apre_0503, Apre_1153, Apre_1244.
* D-Mannonate <=> 2-Dehydro-3-deoxy-D-gluconate. D-Mannonate <=> 2-Dehydro-3-deoxy-D-gluconate + H2O (R05606, EC 4.2.1.8). Catalysed by mannonate dehydratase: Apre_1601.
* scyllo-Inositol <=> 2,4,6/3,5-Pentahydroxycyclohexanone. scyllo-Inositol + NADP+ <=> 2,4,6/3,5-Pentahydroxycyclohexanone + NADPH + H+ (R09954, EC 1.1.1.-). Catalysed by scyllo-inositol 2-dehydrogenase (NADP+): Apre_0199.

Name of this pathway: Microbial metabolism in diverse environments - Anaerococcus prevotii
KEGG pathway apr01120
Class: Pathway map

Modules complete in this genome
* Pentose phosphate pathway, non-oxidative phase, fructose-6P => ribose-5P (M00007)
* Phosphate acetyltransferase-acetate kinase pathway, acetyl-CoA => acetate (M00579)

Related pathways
* Glycolysis / Gluconeogenesis; Citrate cycle (TCA cycle); Pentose phosphate pathway; Fructose and mannose metabolism; Ascorbate and aldarate metabolism; Purine metabolism; Glycine, serine and threonine metabolism; Lysine biosynthesis; Lysine degradation; Phenylalanine metabolism; Benzoate degradation; Phosphonate and phosphinate metabolism; Inositol phosphate metabolism; Pyruvate metabolism; Chloroalkane and chloroalkene degradation; Glyoxylate and dicarboxylate metabolism; Methane metabolism; Carbon fixation by Calvin cycle; Other carbon fixation pathways; Vitamin B6 metabolism; Nicotinate and nicotinamide metabolism; Nitrogen metabolism; Sulfur metabolism
